One subsystem of Prevotella melaninogenica ATCC 25845 (cgj-tang/MAMBO_MCMC_run), a genome-scale metabolic model of Prevotella melaninogenica ATCC 25845: 27 reactions and 12 genes.
The model file names no subsystems; reactions are grouped by the subsystem or pathway that their identifiers have in BiGG, VMH, KEGG or MetaCyc, so a group may be only a fragment of its pathway.

- Dodecanoyl-ACP (n-C12:0ACP) + KDO(2)-lipid IV(A) → acyl carrier protein + KDO(2)-lipid IV(A) with laurate in the cytosol. Endotoxin Synthesis (lauroyl transferase) (EC 2.3.1.-), encoded by g.2241.peg.37.
- (R)-3-Hydroxytetradecanoyl-[acyl-carrier protein] + UDP-N-acetyl-alpha-D-glucosamine(2-) ⇌ acyl carrier protein + UDP-3-O-(3-hydroxytetradecanoyl)-N-acetylglucosamine in the cytosol. UDP-N-acetylglucosamine acyltransferase (EC 2.3.1.129), encoded by g.2241.peg.2230 or g.2241.peg.1625.
- H2O + UDP-3-O-(3-hydroxytetradecanoyl)-N-acetylglucosamine → acetate + UDP-3-O-(3-hydroxytetradecanoyl)-D-glucosamine in the cytosol. UDP-3-O-acetylglucosamine deacetylase (EC 3.5.1.108), encoded by Unknown.
- (R)-3-Hydroxytetradecanoyl-[acyl-carrier protein] + UDP-3-O-(3-hydroxytetradecanoyl)-D-glucosamine → acyl carrier protein + H+ + UDP-2,3-bis(3-hydroxytetradecanoyl)glucosamine in the cytosol. UDP-3-O-(3-hydroxymyristoyl)glucosamine acyltransferase (EC 2.3.1.191), encoded by g.2241.peg.2334.
- 2,3-Bis(3-hydroxytetradecanoyl)-beta-D-glucosaminyl 1-phosphate + UDP-2,3-bis(3-hydroxytetradecanoyl)glucosamine → H+ + Lipid A Disaccharide + UDP in the cytosol. Lipid A disaccaride synthase (EC 2.4.1.182), encoded by g.2241.peg.342.
- ATP + Lipid A Disaccharide → ADP + H+ + 2,3,23-Tetrakis(beta-hydroxymyristoyl)-D-glucosaminyl-1,6-beta-D-glucosamine 1,4-bisphosphate in the cytosol. Tetraacyldisaccharide 4kinase (EC 2.7.1.130), encoded by g.2241.peg.2267.
- CMP-3-deoxy-D-manno-octulosonate + 2,3,23-Tetrakis(beta-hydroxymyristoyl)-D-glucosaminyl-1,6-beta-D-glucosamine 1,4-bisphosphate → CMP + H+ + KDO-lipid IV(A) in the cytosol. 3-deoxy-D-manno-octulosonic acid transferase (EC 2.4.99.12), encoded by g.2241.peg.1730.
- H2O + UDP-2,3-bis(3-hydroxytetradecanoyl)glucosamine → 2 H+ + 2,3-Bis(3-hydroxytetradecanoyl)-beta-D-glucosaminyl 1-phosphate + UMP in the cytosol. UDP-sugar hydrolase (EC 3.6.1.45), encoded by g.2241.peg.987.
- KDO(2)-lipid IV(A) with laurate + Myristoyl-ACP (n-C14:0ACP) → acyl carrier protein + KDO(2)-lipid (A) in the cytosol. Endotoxin Synthesis (myristoyl transferase) (EC 2.3.1.-), encoded by Unknown.
- ADP-L-glycero-D-manno-heptose + KDO(2)-lipid (A) → ADP + H+ + heptosyl-kdo2-lipidA in the cytosol. heptosyltransferase I (LPS core synthesis) (EC 2.4.1.-), encoded by Unknown.
- ADP-L-glycero-D-manno-heptose + heptosyl-kdo2-lipidA → ADP + H+ + heptosyl-heptosyl-kdo2-lipidA in the cytosol. heptosyltransferase II (LPS core synthesis) (EC 2.4.1.-), encoded by Unknown.
- ATP + heptosyl-heptosyl-kdo2-lipidA → ADP + H+ + phospho-heptosyl-heptosyl-kdo2-lipidA in the cytosol. LPS heptose kinase I (LPS core synthesis) (EC 2.7.1.166), encoded by Unknown.
- ADP-L-glycero-D-manno-heptose + phospho-heptosyl-heptosyl-kdo2-lipidA → ADP + H+ + heptosyl-phospho-heptosyl-heptosyl-kdo2-lipidA in the cytosol. heptosyltransferase III (LPS core synthesis) (EC 2.4.1.-), encoded by Unknown.
- ATP + heptosyl-phospho-heptosyl-heptosyl-kdo2-lipidA → ADP + H+ + phospho-heptosyl-phospho-heptosyl-heptosyl-kdo2-lipidA in the cytosol. LPS heptose kinase II (LPS core synthesis) (EC 2.7.1.167), encoded by Unknown.
- CMP-3-deoxy-D-manno-octulosonate + phospho-heptosyl-phospho-heptosyl-heptosyl-kdo2-lipidA → CMP + H+ + kdo-phospho-heptosyl-phospho-heptosyl-heptosyl-kdo2-lipidA in the cytosol. 3-deoxy-D-manno-octulosonic acid transferase III (LPS core biosynthesis) (EC 2.4.99.12), encoded by Unknown.
- dTDP-L-rhamnose + kdo-phospho-heptosyl-phospho-heptosyl-heptosyl-kdo2-lipidA → dTDP + H+ + inner core oligosaccharide lipid A (E coli) in the cytosol. rhamnosyltransferase I (LPS core biosynthesis) (EC 2.4.1.-), encoded by Unknown.
- inner core oligosaccharide lipid A (E coli) + UDPglucose → glucosyl-inner core oligosaccharide lipid A + H+ + UDP in the cytosol. glucosyltransferase I (LPS core synthesis) (EC 2.4.1.-), encoded by Unknown.
- glucosyl-inner core oligosaccharide lipid A + UDPglucose → galactosyl-glucosyl-inner core oligosaccharide lipid A + H+ + UDP in the cytosol. galactosyltransferase I (LPS core synthesis) (EC 2.4.1.-), encoded by Unknown.
- galactosyl-glucosyl-inner core oligosaccharide lipid A + UDPglucose → glucosyl-galactosyl-glucosyl-inner core oligosaccharide lipid A + H+ + UDP in the cytosol. glucosyltransferase II (LPS core synthesis) (EC 2.4.1.-), encoded by Unknown.
- glucosyl-galactosyl-glucosyl-inner core oligosaccharide lipid A + UDPglucose → glucosyl-glucosyl-galactosyl-glucosyl-inner core oligosaccharide lipid A + H+ + UDP in the cytosol. glucosyltransferase III (LPS core synthesis) (EC 2.4.1.-), encoded by Unknown.
- ADP-L-glycero-D-manno-heptose + glucosyl-glucosyl-galactosyl-glucosyl-inner core oligosaccharide lipid A → ADP + core oligosaccharide lipid A + H+ in the cytosol. heptosyltransferase IV (LPS core synthesis) (EC 2.4.1.56), encoded by Unknown.
- ATP + D-Glycero-D-manno-heptose 7-phosphate → ADP + D-Glycero-D-manno-heptose 1,7-bisphosphate + H+ in the cytosol. D-glycero-D-manno-heptose 7-phosphate kinase (EC 2.7.1.167, 2.7.7.70), encoded by Unknown.
- D-Glycero-D-manno-heptose 1,7-bisphosphate + H2O → D-Glycero-D-manno-heptose 1-phosphate + phosphate in the cytosol. D-glycero-D-manno-heptose 1,7-bisphosphate phosphatase (EC 3.1.3.82, 3.1.3.83), encoded by Unknown.
- ATP + D-Glycero-D-manno-heptose 1-phosphate + H+ → ADP-D-glycero-D-manno-heptose + Diphosphate in the cytosol. D-glycero-D-manno-hepose 1-phosphate adenyltransferase (EC 2.7.1.167, 2.7.7.70), encoded by Unknown.
- ADP-D-glycero-D-manno-heptose → ADP-L-glycero-D-manno-heptose in the cytosol. ADP-D-glycero-D-manno-heptose epimerase (EC 5.1.3.20), encoded by Unknown.
- H2O + 3-Deoxy-D-manno-octulosonate 8-phosphate → 3-Deoxy-D-manno-2-octulosonate + phosphate in the cytosol. 3-deoxy-manno-octulosonate-8-phosphatase (EC 3.1.3.45), encoded by g.2241.peg.701.
- CTP + 3-Deoxy-D-manno-2-octulosonate → CMP-3-deoxy-D-manno-octulosonate + Diphosphate in the cytosol. 3-deoxy-manno-octulosonate cytidylyltransferase (EC 2.7.7.38), encoded by g.2241.peg.638 or g.2241.peg.318.

Genes: Unknown, g.2241.peg.37, g.2241.peg.638, g.2241.peg.318, g.2241.peg.701, g.2241.peg.342, g.2241.peg.1730, g.2241.peg.2267, g.2241.peg.2334, g.2241.peg.2230, g.2241.peg.1625, g.2241.peg.987

Subsystem: Lipopolysaccharide Biosynthesis / Recycling